Inositol phosphate metabolism in Lacticaseibacillus casei UW4
Subsystem of Lactobacillus casei UW4 (Tjmoutinho/Lactobacillus), a genome-scale metabolic model of Lacticaseibacillus casei UW4. It holds 3 reactions and 3 genes.
The model file names no subsystems; reactions are grouped by the subsystem or pathway that their identifiers have in BiGG, VMH, KEGG or MetaCyc, so a group may be only a fragment of its pathway.

reaction | equation | compartment | EC | gene rule | PMID
rxn00881_c: 1D-myo-Inositol 1-phosphate phosphohydrolase | H2O + Inositol 1-phosphate -> Phosphate + L-Inositol | cytosol | 3.1.3.25 | 1051661_._4_._peg_._9 | -
rxn02489_c: ATP:1D-myo-inositol-1,3,4,6-tetrakisphosphate 5-phosphotransferase | ATP + Inositol 1,3,4,6-tetrakisphosphate <-> ADP + Inositol 1,3,4,5,6-pentakisphosphate | cytosol | 2.7.1.140 | 1051661_._4_._peg_._1417 or 1051661_._4_._peg_._2602 | -
rxn00882_c: 1D-myo-Inositol 4-phosphate phosphohydrolase | H2O + Inositol 4-phosphate -> Phosphate + L-Inositol | cytosol | 3.1.3.25 | 1051661_._4_._peg_._9 | -